Armatimonadota (hariszaf/metabolic_toy_model): Purine metabolism
Organism: an organism or community that the file does not name
51 reactions and 32 genes.
The model file names no subsystems; reactions are grouped by the subsystem or pathway that their identifiers have in BiGG, VMH, KEGG or MetaCyc, so a group may be only a fragment of its pathway.

1. XTP pyrophosphohydrolase (rxn01962_c0), EC 3.6.1.-, 3.6.1.19, 3.6.1.66
   H2O + XTP => PPi + 2 H+ + XMP  (cytosol)
   Genes: ENSB:kcZVOTNC6C9mOka

2. Xanthosine-5'-phosphate:L-glutamine amido-ligase (AMP-forming) (rxn00917_c0), EC 6.3.5.2
   H2O + ATP + L-Glutamine + XMP => PPi + AMP + L-Glutamate + 3 H+ + GMP  (cytosol)
   Genes: ENSB:c9Bv1SwwmRkJ2PM or ENSB:c9Bv1SwwmRkJ2PM

3. Guanosine 5'-monophosphate phosphohydrolase (rxn00913_c0), EC 3.1.3.5
   H2O + GMP => Phosphate + Guanosine  (cytosol)
   Genes: ENSB:I29gE4uKTmpueew or ENSB:3Py1WtXa8FQlsuR or ENSB:5cbb4FsBo5CClan

4. ATP:GMP phosphotransferase (rxn00239_c0), EC 2.7.4.8
   ATP + H+ + GMP <=> ADP + GDP  (cytosol)
   Genes: ENSB:T7TvWiwmYSJNba5

5. Xanthosine 5'-phosphate phosphohydrolase (rxn01961_c0), EC 3.1.3.5
   H2O + XMP => Phosphate + Xanthosine  (cytosol)
   Genes: ENSB:I29gE4uKTmpueew or ENSB:3Py1WtXa8FQlsuR or ENSB:5cbb4FsBo5CClan

6. IMP:NAD+ oxidoreductase (rxn00834_c0), EC 1.1.1.205
   H2O + NAD + IMP <=> NADH + H+ + XMP  (cytosol)
   Genes: ENSB:KGBBCfg00zgvpo9

7. guanosine-3',5'-bis(diphosphate) 3'-diphosphohydrolase (rxn00242_c0), EC 3.1.7.2
   H2O + Guanosine 3',5'-bis(diphosphate) => PPi + GDP  (cytosol)
   Genes: ENSB:9QBAw1-pMgDfrmY

8. ATP:AMP phosphotransferase (rxn00097_c0), EC 2.7.4.3
   ATP + AMP + H+ <=> 2 ADP  (cytosol)
   Genes: ENSB:cnDzf5LnutMrHYM

9. ATP:GDP phosphotransferase (rxn00237_c0), EC 2.7.4.6
   ATP + GDP <=> ADP + GTP  (cytosol)
   Genes: ENSB:wZLPqrDKBDA57XU

10. Adenosine 5'-monophosphate phosphohydrolase (rxn00132_c0), EC 3.1.3.5
   H2O + AMP => Phosphate + Adenosine  (cytosol)
   Genes: ENSB:I29gE4uKTmpueew or ENSB:3Py1WtXa8FQlsuR

11. Adenosine aminohydrolase (rxn01137_c0), EC 3.5.4.4
   H2O + H+ + Adenosine => NH3 + Inosine  (cytosol)
   Genes: ENSB:lO3S6U16eNUQ11x

12. ATP:IDP phosphotransferase (rxn00515_c0), EC 2.7.4.6
   ATP + IDP <=> ADP + ITP  (cytosol)
   Genes: ENSB:wZLPqrDKBDA57XU

13. Inosine 5'-triphosphate pyrophosphohydrolase (rxn00514_c0), EC 3.6.1.-, 3.6.1.19, 3.6.1.8
   H2O + ITP => PPi + 2 H+ + IMP  (cytosol)
   Genes: ENSB:kcZVOTNC6C9mOka

14. IMP:L-aspartate ligase (GDP-forming) (rxn00838_c0), EC 6.3.4.4
   GTP + L-Aspartate + IMP => Phosphate + GDP + 2 H+ + Adenylosuccinate  (cytosol)
   Genes: ENSB:ffzzOjYyD90y6X1

15. N6-(1,2-dicarboxyethyl)AMP AMP-lyase (fumarate-forming) (rxn00800_c0), EC 4.3.2.2
   Adenylosuccinate <=> AMP + Fumarate  (cytosol)
   Genes: ENSB:e2e76-ZArBb3kuc or ENSB:e2e76-ZArBb3kuc

16. 1-(5'-Phosphoribosyl)-5-amino-4-(N-succinocarboxamide)-imidazole AMP-lyase (rxn03136_c0), EC 4.3.2.2
   SAICAR <=> H+ + Fumarate + AICAR  (cytosol)
   Genes: ENSB:e2e76-ZArBb3kuc

17. 1-(5'-Phosphoribosyl)-5-amino-4-imidazolecarboxamide:pyrophosphate phosphoribosyltransferase (rxn03039_c0), EC 2.4.2.7
   PPi + H+ + AICAR <=> PRPP + 5-Amino-4-imidazolecarboxyamide  (cytosol)
   Genes: ENSB:9igWusIDVFFT4x2

18. IMP:diphosphate phospho-D-ribosyltransferase (rxn00836_c0), EC 2.4.2.8
   PRPP + HYXN => PPi + H+ + IMP  (cytosol)
   Genes: ENSB:PrnRmIcxoRB4YV2

19. Inosine 5'-monophosphate phosphohydrolase (rxn00831_c0), EC 3.1.3.5, 3.1.3.99
   H2O + IMP => Phosphate + Inosine  (cytosol)
   Genes: ENSB:I29gE4uKTmpueew or ENSB:5cbb4FsBo5CClan or ENSB:3Py1WtXa8FQlsuR

20. IMP 1,2-hydrolase (decyclizing) (rxn00832_c0), EC 2.1.2.3, 3.5.4.10
   H2O + IMP <=> FAICAR  (cytosol)
   Genes: ENSB:HT5092kzkqVHeVl

21. 10-Formyltetrahydrofolate:5'-phosphoribosyl-5-amino-4-imidazolecarboxamide formyltransferase (rxn03137_c0), EC 2.1.2.3
   10-Formyltetrahydrofolate + AICAR <=> Tetrahydrofolate + FAICAR  (cytosol)
   Genes: ENSB:HT5092kzkqVHeVl

22. 10-Formyltetrahydrofolate:5'-phosphoribosylglycinamide formyltransferase (rxn03004_c0), EC 2.1.2.2
   10-Formyltetrahydrofolate + GAR <=> H+ + Tetrahydrofolate + N-Formyl-GAR  (cytosol)
   Genes: ENSB:b_Kt1IzeLre-W3V

23. 5'-Phosphoribosylformylglycinamide:L-glutamine amido-ligase (ADP-forming) (rxn03084_c0), EC 6.3.5.3
   H2O + ATP + L-Glutamine + N-Formyl-GAR => ADP + Phosphate + L-Glutamate + H+ + 5'-Phosphoribosylformylglycinamidine  (cytosol)
   Genes: ENSB:XQ7m66p4Jqh8Wqp and ENSB:KpOXHYMqK4K6U4m and ENSB:WI4O7YrlDhj554J

24. 2-(Formamido)-N1-(5-phosphoribosyl)acetamidine cyclo-ligase (ADP-forming) (rxn02937_c0), EC 6.3.3.1
   ATP + 5'-Phosphoribosylformylglycinamidine => ADP + Phosphate + H+ + AIR  (cytosol)
   Genes: ENSB:3m9sxRVFThMEAtz

25. 5-amino-1-(5-phospho-D-ribosyl)imidazole:carbon-dioxide ligase (ADP-forming) (rxn05114_c0), EC 6.3.4.18
   ATP + H2CO3 + AIR => ADP + Phosphate + H+ + 5-phosphoribosyl-5-carboxyaminoimidazole  (cytosol)
   Genes: ENSB:tk0gCslkd5QfRQS

26. 5-carboxyamino-1-(5-phospho-D-ribosyl)imidazole carboxymutase (rxn05115_c0), EC 5.4.99.18
   5-phosphoribosyl-5-carboxyaminoimidazole <=> 5'-Phosphoribosyl-4-carboxy-5-aminoimidazole  (cytosol)
   Genes: ENSB:FqYA4-vfwPYFvTs

27. 1-(5-Phosphoribosyl)-5-amino-4-carboxyimidazole:L-aspartate ligase (ADP-forming) (rxn03147_c0), EC 6.3.2.6
   ATP + L-Aspartate + 5'-Phosphoribosyl-4-carboxy-5-aminoimidazole => ADP + Phosphate + H+ + SAICAR  (cytosol)
   Genes: ENSB:3aef8phkUl1Axd6

28. AMP:diphosphate phospho-D-ribosyltransferase (rxn00139_c0), EC 2.4.2.7, 2.4.2.8
   PRPP + Adenine => PPi + AMP + H+  (cytosol)
   Genes: ENSB:9igWusIDVFFT4x2

29. 5-phosphoribosylamine:diphosphate phospho-alpha-D-ribosyltransferase (glutamate-amidating) (rxn00790_c0), EC 2.4.2.14
   H2O + L-Glutamine + PRPP => PPi + L-Glutamate + H+ + 5-Phosphoribosylamine  (cytosol)
   Genes: ENSB:wVTrGgfzzS_LoIC

30. 5-Phospho-D-ribosylamine:glycine ligase (ADP-forming) (rxn02895_c0), EC 6.3.4.13
   ATP + Glycine + 5-Phosphoribosylamine => ADP + Phosphate + H+ + GAR  (cytosol)
   Genes: ENSB:GulIw6HhQy0v-QU

31. GMP:diphosphate 5-phospho-alpha-D-ribosyltransferase (rxn00915_c0), EC 2.4.2.22, 2.4.2.7, 2.4.2.8
   PRPP + Guanine => PPi + H+ + GMP  (cytosol)
   Genes: ENSB:PrnRmIcxoRB4YV2

32. 2'-Deoxyadenosine 5'-diphosphate:oxidized-thioredoxin 2'-oxidoreductase (rxn05231_c0), EC 1.17.4.1
   ADP + trdrd => H2O + dADP + trdox  (cytosol)
   Genes: ENSB:ZeLs13EptITuvpn or ENSB:d5tMLQGWXfvxMpv

33. ATP:dAMP phosphotransferase (rxn01127_c0), EC 2.7.4.11, 2.7.4.3
   ATP + H+ + dAMP <=> ADP + dADP  (cytosol)
   Genes: ENSB:cnDzf5LnutMrHYM

34. dATP:pyruvate 2-O-phosphotransferase (rxn00840_c0), EC 2.7.1.40
   Pyruvate + dATP <=> Phosphoenolpyruvate + H+ + dADP  (cytosol)
   Genes: ENSB:8HmmxCXsVhljjDn

35. dGTP:pyruvate 2-O-phosphotransferase (rxn01354_c0), EC 2.7.1.40
   Pyruvate + dGTP <=> Phosphoenolpyruvate + H+ + dGDP  (cytosol)
   Genes: ENSB:8HmmxCXsVhljjDn

36. ATP:(d)GMP phosphotransferase (rxn01509_c0), EC 2.7.4.12, 2.7.4.8
   ATP + H+ + dGMP <=> ADP + dGDP  (cytosol)
   Genes: ENSB:T7TvWiwmYSJNba5

37. ATP:dGDP phosphotransferase (rxn01353_c0), EC 2.7.4.6
   ATP + dGDP <=> ADP + dGTP  (cytosol)
   Genes: ENSB:wZLPqrDKBDA57XU

38. 2'-Deoxyguanosine 5'-triphosphate diphosphohydrolase (rxn01351_c0), EC 3.6.1.-, 3.6.1.19
   H2O + dGTP => PPi + 2 H+ + dGMP  (cytosol)
   Genes: ENSB:TGJHkpIaSPF_oUl

39. 2'-Deoxyguanosine 5'-monophosphate phosphohydrolase (rxn01445_c0), EC 3.1.3.5
   H2O + dGMP => Phosphate + Deoxyguanosine  (cytosol)
   Genes: ENSB:I29gE4uKTmpueew or ENSB:3Py1WtXa8FQlsuR or ENSB:5cbb4FsBo5CClan

40. ATP:dADP phosphotransferase (rxn00839_c0), EC 2.7.4.6
   ATP + dADP <=> ADP + dATP  (cytosol)
   Genes: ENSB:wZLPqrDKBDA57XU

41. GTP:pyruvate 2-O-phosphotransferase (rxn00304_c0), EC 2.7.1.40
   Pyruvate + GTP => GDP + Phosphoenolpyruvate + H+  (cytosol)
   Genes: ENSB:8HmmxCXsVhljjDn

42. ATP:GTP 3'-diphosphotransferase (rxn00303_c0), EC 2.7.6.5
   ATP + GTP => AMP + 2 H+ + Guanosine 5'-triphosphate,3'-diphosphate  (cytosol)
   Genes: ENSB:9QBAw1-pMgDfrmY

43. GTP phosphohydrolase (vesicle-releasing) (rxn00241_c0), EC 3.6.1.15, 3.6.1.5, 3.6.5.1
   H2O + GTP => Phosphate + GDP + H+  (cytosol)
   Genes: ENSB:Tyxw8VdxYQRWCP5

44. 2'-Deoxyadenosine 5'-monophosphate phosphohydrolase (rxn01507_c0), EC 3.1.3.5
   H2O + dAMP => Phosphate + Deoxyadenosine  (cytosol)
   Genes: ENSB:I29gE4uKTmpueew or ENSB:3Py1WtXa8FQlsuR or ENSB:5cbb4FsBo5CClan

45. Deoxyadenosine aminohydrolase (rxn01858_c0), EC 3.5.4.4
   H2O + H+ + Deoxyadenosine => NH3 + Deoxyinosine  (cytosol)
   Genes: ENSB:lO3S6U16eNUQ11x

46. GTP diphosphohydrolase (diphosphate-forming) (rxn00301_c0), EC 3.6.1.19, 3.6.1.8
   H2O + GTP => PPi + 2 H+ + GMP  (cytosol)
   Genes: ENSB:TGJHkpIaSPF_oUl

47. 2'-Deoxyguanosine 5'-diphosphate:oxidized-thioredoxin 2'-oxidoreductase (rxn05233_c0), EC 1.17.4.1
   GDP + trdrd => H2O + dGDP + trdox  (cytosol)
   Genes: ENSB:ZeLs13EptITuvpn or ENSB:d5tMLQGWXfvxMpv or ENSB:Pyn7s7AVNhRGzdx

48. ATP diphosphohydrolase (diphosphate-forming) (rxn00063_c0), EC 3.6.1.8
   H2O + ATP => PPi + AMP + 2 H+  (cytosol)
   Genes: ENSB:TGJHkpIaSPF_oUl

49. ATP:dIDP phosphotransferase (rxn02517_c0), EC 2.7.4.6
   ATP + dIDP <=> ADP + dITP  (cytosol)
   Genes: ENSB:wZLPqrDKBDA57XU

50. 2'-Deoxyinosine-5'-triphosphate pyrophosphohydrolase (rxn02518_c0), EC 3.6.1.-, 3.6.1.19
   H2O + dITP => PPi + 2 H+ + dIMP  (cytosol)
   Genes: ENSB:kcZVOTNC6C9mOka

51. rxn04457 (rxn04457_c0)
   5-Hydroxy-2-oxo-4-ureido-2,5-dihydro-1H-imidazole-5-carboxylate => CO2 + (R)-Allantoin  (cytosol)